One subsystem of AGORA2 Clostridium bolteae 90B8, a genome-scale metabolic model of Clostridium bolteae 90B8, version 2.01: 178 reactions and 144 genes.

1. Demand for ATP, Cytosolic
   ATP + Water => ADP + proton + hydrogenphosphate  (cytosol)

2. DNA replication
   => DNA replication  (cytosol)
   Genes: unknown gene and HMPREF1097_RS05610 and (WP_002569881.1 or HMPREF1097_RS14620) and HMPREF1097_RS07340 and (HMPREF1097_RS25375 or WP_002573299.1) and (HMPREF1097_RS23745 or WP_002573165.1 or HMPREF1097_RS24530 or WP_002569311.1) and (WP_002569306.1 or HMPREF1097_RS23720) and unknown genes and (HMPREF1097_RS19070 or WP_002572517.1 or HMPREF1097_RS07265 or HMPREF1097_RS07475 or HMPREF1097_RS00345) and HMPREF1097_RS09015 and HMPREF1097_RS14625 and HMPREF1097_RS25590 and (WP_051074533.1 or HMPREF1097_RS28045) and unknown gene and (HMPREF1097_RS02010 or HMPREF1097_RS28430 or WP_002568383.1 or WP_002567374.1 or HMPREF1097_RS00340 or WP_002570112.1 or HMPREF1097_RS00315) and (HMPREF1097_RS07970 or HMPREF1097_RS10395) and HMPREF1097_RS23725 and (HMPREF1097_RS11420 or HMPREF1097_RS18855) and HMPREF1097_RS05870 and (HMPREF1097_RS21230 or HMPREF1097_RS25960 or HMPREF1097_RS26190 or HMPREF1097_RS24970) and (WP_002572855.1 or HMPREF1097_RS23740 or HMPREF1097_RS21650 or HMPREF1097_RS24535 or WP_002569310.1) and (HMPREF1097_RS24070 or HMPREF1097_RS24240)

3. Protein biosynthesis
   => Protein biosynthesis  (cytosol)
   Genes: HMPREF1097_RS23710 and HMPREF1097_RS01860 and HMPREF1097_RS29125 and HMPREF1097_RS04975 and HMPREF1097_RS02005 and HMPREF1097_RS08995 and HMPREF1097_RS04860 and HMPREF1097_RS04950 and HMPREF1097_RS02795 and HMPREF1097_RS04955 and HMPREF1097_RS04935 and (HMPREF1097_RS15605 or HMPREF1097_RS03995) and HMPREF1097_RS04980 and HMPREF1097_RS21110 and HMPREF1097_RS04875 and (WP_002571090.1 or HMPREF1097_RS07940) and HMPREF1097_RS05010 and HMPREF1097_RS25510 and HMPREF1097_RS14145 and HMPREF1097_RS05000 and HMPREF1097_RS04815 and HMPREF1097_RS04940 and HMPREF1097_RS04960 and (HMPREF1097_RS20360 or HMPREF1097_RS16160) and HMPREF1097_RS21120 and HMPREF1097_RS21115 and HMPREF1097_RS27480 and HMPREF1097_RS29645 and HMPREF1097_RS08490 and unknown gene and (HMPREF1097_RS21140 or HMPREF1097_RS10165) and HMPREF1097_RS04970 and HMPREF1097_RS02015 and HMPREF1097_RS19115 and HMPREF1097_RS01240 and HMPREF1097_RS18835 and HMPREF1097_RS03205 and HMPREF1097_RS04925 and HMPREF1097_RS29635 and unknown gene and HMPREF1097_RS17185 and HMPREF1097_RS06090 and HMPREF1097_RS28305 and HMPREF1097_RS24025 and HMPREF1097_RS04930 and HMPREF1097_RS25935 and HMPREF1097_RS25365 and HMPREF1097_RS04965 and HMPREF1097_RS15615 and HMPREF1097_RS05005 and HMPREF1097_RS04920 and HMPREF1097_RS29130 and HMPREF1097_RS04915 and unknown gene and HMPREF1097_RS04910 and HMPREF1097_RS08475 and HMPREF1097_RS04870 and HMPREF1097_RS04820 and HMPREF1097_RS04985 and HMPREF1097_RS24330 and HMPREF1097_RS04990 and HMPREF1097_RS19120 and (HMPREF1097_RS15600 or HMPREF1097_RS22805) and (WP_002573328.1 or HMPREF1097_RS25580) and HMPREF1097_RS04880 and HMPREF1097_RS22810 and HMPREF1097_RS29350 and unknown gene and HMPREF1097_RS04945 and HMPREF1097_RS29190 and HMPREF1097_RS15610 and HMPREF1097_RS29020 and HMPREF1097_RS01235 and HMPREF1097_RS19355 and HMPREF1097_RS17180 and HMPREF1097_RS07855 and HMPREF1097_RS04995

4. RNA transcription
   => RNA transcription  (cytosol)
   Genes: HMPREF1097_RS04865 and (HMPREF1097_RS23705 or WP_002569303.1) and HMPREF1097_RS01260 and unknown gene and HMPREF1097_RS01255 and (WP_002564307.1 or WP_002565294.1 or HMPREF1097_RS24245) and (HMPREF1097_RS19065 or WP_002564703.1 or HMPREF1097_RS26785 or HMPREF1097_RS10150 or HMPREF1097_RS19440 or HMPREF1097_RS19480) and (HMPREF1097_RS18735 or HMPREF1097_RS02375) and unknown gene and HMPREF1097_RS29010 and HMPREF1097_RS08530 and HMPREF1097_RS14920 and unknown gene

Boundary reactions, cytosol, leaves the system: 4-Hydroxy-benzyl alcohol; 5-deoxyribose; 5-Methylthio-D-ribose; Hydroquinone; Sodium; teichuronic acid (GlcA + GalNac, 45 repeating unit).

Boundary reactions, cytosol, both ways: 4,5-dihydroxy-2,3-pentanedione; Produced biomass; Peptidoglycan polymer (n-1 subunits).

Boundary reactions, extracellular space, both ways: 2-Dehydro-3-deoxy-D-gluconate; 4-Aminobenzoate; 4-Amino-5-hydroxymethyl-2-methylpyrimidine; 7-Aminoclonazepam; chenodeoxycholate; L-cysteate(1-); Acetate; Acetaldehyde; N-acetyl-D-glucosamine; Adenine; Adenosylcobalamin; L-alanine; L-alanyl-L-aspartate; L-alanyl-L-glutamine; L-alanyl-L-glutamate; L-alanylglycine; L-alanyl-L-histidine; L-alanyl-L-leucine; L-alanyl-L-threonine; Allantoin; 7-Amino Nitrozepam; L-arabinose; Arbutin; L-arginine; Arsenobetaine; L-asparagine; L-aspartate; (R)-3-hydroxybutyrate; Biotin; butanesulfonate; calcium(2+); Cob(I)alamin; Cob(II)alamin; Cadmium; cellobiose; L-cysteinylglycine; Chloramphenicol; Cholate; Citrate; Chloride; Carbon dioxide; Co2+; chromate; cytosine; Cu2+; L-cysteine; Clonazepam; deoxycholic acid; Dextrin; Gemcitabine; 2,2-Difluorodeoxyuridine; glycochenodeoxycholate; 2-deoxy-D-ribose; ethanesulfonate; Ethanol; Fe2+; Fe3+; Folate; Formate; D-Fructose; Fumarate; D-Galactose; galactitol; D-Glucosamine; glycocholate; D-glucose; L-glutamine; L-glutamate; Glycine; Glycyl-L-asparagine; Glycyl-L-aspartate; glycine betaine; Glycerol; Glycerol 3-phosphate; Gly-Cys; Glycyl-L-glutamine; Glycyl-L-glutamate; Glycylleucine; Glycyl-L-methionine; Glycylphenylalanine; Glycylproline; Glycyl-L-tyrosine; Guanine; proton; Water; hexanesulfonate; Hg2+; L-histidine; Hypoxanthine; L-isoleucine; Isethionic acid; potassium; L-lactate; Lactulose; Lactose; L-leucine; L-lysine; Maltose; Maltohexaose; maltotriose; D-Mannose; mannotriose (beta-1,4); D-Methionine; L-methionine; L-methionyl-L-alanine; L-methionine-R-sulfoxide; L-Methionine Sulfoxide; magnesium; Mn2+; D-Mannitol; 3-(n-Morpholino)Propanesulfonic Acid; Menaquinone 7; Menaquinone 8; methanesulfonate; Sodium; Nicotinate; Nitrosochloramphenicol; Ammonium; NMN; Nitrite; Nitrate; Nitrazepam, Benzalin, Neozepam; O2; octadecanoate (n-C18:0); Ornithine; Lead; p-Cresol; L-phenylalanine; Protoheme; hydrogenphosphate; (R)-Pantothenate; Diphosphate; L-proline; Putrescine; Pyridoxamine; Pyridoxal; Pyridoxine; Raffinose; D-ribose; Riboflavin; L-Rhamnose; Salicin; D-glucitol; L-serine; sulfate; Spermidine; Stachyose; Succinate; Sucrose; sulfoacetate.

Boundary reactions, extracellular space, both ways: Taurine; taurocholate; taurochenodeoxycholate; Taurodeoxycholic acid; Thiamin; L-threonine; Trehalose; L-tryptophan; L-tyrosine; uracil; Urea; L-valine; Xanthine; aldehydo-D-xylose; Zinc.

Subsystem: Exchange/demand reaction